# Sulfur cycle - Sinorhizobium meliloti 1021
KEGG pathway sme01320
Organism: Sinorhizobium meliloti 1021 (Prokaryotes > Bacteria > Alphaproteobacteria > Sinorhizobium)
The steps and any description are KEGG's general ones. This genome's genes are matched to them by orthology.
Class: Pathway map

Assimilatory sulfate reduction, sulfate => H2S (module M00176, partly present)
1. Sulfate => Adenylyl sulfate. ATP + Sulfate <=> Diphosphate + Adenylyl sulfate (R00529, EC 2.7.7.4). Catalysed by bifunctional enzyme CysN/CysC: nodQ2 (SM_b21224), nodQ1 (SMa0857); sulfate adenylyltransferase subunit 1: cysN (SMc00090); sulfate adenylyltransferase subunit 2: nodP2 (SM_b21223), nodP1 (SMa0855), cysD (SMc00091).
2. Adenylyl sulfate => 3'-Phosphoadenylyl sulfate. ATP + Adenylyl sulfate <=> ADP + 3'-Phosphoadenylyl sulfate (R00509, EC 2.7.1.25). Catalysed by bifunctional enzyme CysN/CysC: nodQ2, nodQ1.
3. 3'-Phosphoadenylyl sulfate => Sulfite. Thioredoxin + 3'-Phosphoadenylyl sulfate <=> Thioredoxin disulfide + Sulfite + Adenosine 3',5'-bisphosphate (R02021, EC 1.8.4.8). Catalysed by phosphoadenosine phosphosulfate reductase: cysH (SMc00092).
4. Sulfite => Hydrogen sulfide. Hydrogen sulfide + 3 NADP+ + 3 H2O <=> Sulfite + 3 NADPH + 3 H+ (R00858, EC 1.8.1.2). Catalysed by sulfite reductase (NADPH) hemoprotein beta-component: cysI (SMc02124).

Further reactions
Thiosulfate => Sulfate. Thiosulfate + 5 H2O + 8 Ferricytochrome c <=> 2 Sulfate + 8 Ferrocytochrome c + 10 H+ (R10151). Catalysed by sulfur-oxidizing protein SoxY: SM_b20167.
Hydrogen sulfide => L-Cysteine. O-Acetyl-L-serine + Hydrogen sulfide <=> L-Cysteine + Acetate (R00897, EC 2.5.1.47). Catalysed by cysteine synthase: cysK1 (SMc00421), cysK2 (SMc01174).

Modules complete in this genome
Cysteine biosynthesis, serine => cysteine (M00021)
